Ubiquinone and other terpenoid-quinone biosynthesis in Advenella mimigardefordensis DPN7
Subsystem of KBase model GCF_000521505.1, a genome-scale metabolic model of Advenella mimigardefordensis DPN7. It holds 15 reactions and 21 genes.
The model file names no subsystems; reactions are grouped by the subsystem or pathway that their identifiers have in BiGG, VMH, KEGG or MetaCyc, so a group may be only a fragment of its pathway.

1. L-Tyrosine:2-oxoglutarate aminotransferase (rxn00527_c0), EC 2.6.1.1, 2.6.1.5, 2.6.1.57
   2-Oxoglutarate + L-Tyrosine <-> L-Glutamate + p-hydroxyphenylpyruvate  (cytosol)
   Genes: (MIM_RS16735 and MIM_RS20210 and MIM_RS04345 and MIM_RS19385 and MIM_RS14615 and MIM_RS21545 and MIM_RS04385 and MIM_RS21650 and MIM_RS06310 and MIM_RS10485 and MIM_RS01555) or (MIM_RS12005 and MIM_RS09455)

2. 4-Hydroxyphenylpyruvate:oxygen oxidoreductase (hydroxylating,decarboxylating) (rxn01827_c0), EC 1.13.11.27
   O2 + p-hydroxyphenylpyruvate <-> CO2 + Homogentisate  (cytosol)
   Genes: MIM_RS15695

3. chorismate pyruvate-lyase (4-hydroxybenzoate-forming) (rxn00966_c0), EC 4.1.3.40
   Chorismate -> Pyruvate + 4-Hydroxybenzoate  (cytosol)
   Genes: MIM_RS11195

4. solanesyl-diphosphate:4-hydroxybenzoate nonaprenyltransferase (rxn05034_c0), EC 2.5.1.39
   4-Hydroxybenzoate + Solanesyl diphosphate <-> PPi + H+ + Nonaprenyl-4-hydroxybenzoate  (cytosol)
   Genes: MIM_RS03420

5. all-trans-octaprenyl-diphosphate:4-hydroxybenzoate 3-octaprenyltransferase (rxn03893_c0), EC 2.5.1.-, 2.5.1.39
   4-Hydroxybenzoate + Farnesylfarnesylgeraniol -> PPi + H+ + 3-Octaprenyl-4-hydroxybenzoate  (cytosol)
   Genes: MIM_RS03420

6. 3-octaprenyl-4-hydroxybenzoate carboxy-lyase (rxn03393_c0), EC 4.1.1.-
   H+ + 3-Octaprenyl-4-hydroxybenzoate -> CO2 + 2-Octaprenylphenol  (cytosol)
   Genes: MIM_RS14625 or MIM_RS02730

7. rxn03394 (rxn03394_c0), EC 1.14.13.-
   NADPH + O2 + H+ + 2-Octaprenylphenol -> H2O + NADP + 2-Octaprenyl-6-hydroxyphenol  (cytosol)
   Genes: MIM_RS02990

8. S-adenosyl-L-methionine:3-(all-trans-octaprenyl)benzene-1,2-diol 2-O-methyltransferase (rxn03395_c0), EC 2.1.1.222
   S-Adenosyl-L-methionine + 2-Octaprenyl-6-hydroxyphenol <-> S-Adenosyl-homocysteine + H+ + 2-Octaprenyl-6-methoxyphenol  (cytosol)
   Genes: MIM_RS12030

9. 3-demethylubiquinone-9 3-o-methyltransferase (rxn11946_c0), EC 2.1.1.64
   S-Adenosyl-L-methionine + 2-Octaprenyl-3-methyl-5-hydroxy-6-methoxy-1,4-benzoquinone <-> S-Adenosyl-homocysteine + H+ + Ubiquinone-8  (cytosol)
   Genes: MIM_RS12030

10. (1R,6R)-6-hydroxy-2-succinylcyclohexa-2,4-diene-1-carboxylate hydrolyase (2-succinylbenzoate-forming) (rxn02832_c0), EC 4.2.1.113
   SHCHC -> H2O + Succinylbenzoate  (cytosol)

11. O-Succinylbenzoate:CoA ligase (AMP-forming) (rxn02831_c0), EC 6.2.1.26
   ATP + CoA + Succinylbenzoate -> PPi + AMP + H+ + Succinylbenzoyl-CoA  (cytosol)

12. O-Succinylbenzoyl-CoA 1,4-dihydroxy-2-naphthoate-lyase (rxn02898_c0), EC 4.1.3.36
   Succinylbenzoyl-CoA -> CoA + 1-4-Dihydroxy-2-naphthoate  (cytosol)

13. rxn03397_c0, EC 2.1.1.201
   S-Adenosyl-L-methionine + 2-Octaprenyl-6-methoxy-1,4-benzoquinone -> S-Adenosyl-homocysteine + H+ + 2-Octaprenyl-3-methyl-6-methoxy-1,4-benzoquinone  (cytosol)

14. 2-Octaprenyl-3-methyl-6-methoxy-1,4-benzoquinone ,NADPH2:oxygen oxidoreductase (rxn04139_c0), EC 1.14.13.-
   NADPH + O2 + H+ + 2-Octaprenyl-3-methyl-6-methoxy-1,4-benzoquinone -> H2O + NADP + 2-Octaprenyl-3-methyl-5-hydroxy-6-methoxy-1,4-benzoquinone  (cytosol)
   Genes: MIM_RS02815

15. Chorismate hydroxymutase (rxn01258_c0), EC 5.4.4.2, 5.4.99.6
   Chorismate -> Isochorismate  (cytosol)